EMBL GEMs Mycoplasma columborale ATCC 29258: Folate Metabolism
Organism: Mycoplasma columborale ATCC 29258
7 reactions and 2 genes.
The model file names no subsystems; reactions are grouped by the subsystem or pathway that their identifiers have in BiGG, VMH, KEGG or MetaCyc, so a group may be only a fragment of its pathway.

reaction | equation | compartment | EC | gene rule | PMID
Dihydrofolate reductase | 7,8-Dihydrofolate + NADP+ <-> NADPH + Folate | cytosol | - | - | -
Glycine Cleavage System | Glycine + NAD+ + 5,6,7,8-Tetrahydrofolate -> CO2 + 5,10-Methylenetetrahydrofolate + NADH + Ammonium | cytosol | 2.1.2.10 | - | -
Methylenetetrahydrofolate dehydrogenase (NADP) | 5,10-Methylenetetrahydrofolate + NADP+ <-> 5,10-Methenyltetrahydrofolate + NADPH | cytosol | 1.5.1.5 | WP_036434051.1 | -
Methenyltetrahydrofolate cyclohydrolase | H2O + 5,10-Methenyltetrahydrofolate <-> 10-Formyltetrahydrofolate + H+ | cytosol | 3.5.4.9 | WP_036434051.1 | -
Tetrahydrofolate aminomethyltransferase | H2O + 5,10-Methenyltetrahydrofolate -> 5-Formyltetrahydrofolate + H+ | cytosol | 2.1.2.10 | WP_036433983.1 | -
Aminomethyltransferase | 5-Formyltetrahydrofolate + H+ -> H2O + 5,10-Methenyltetrahydrofolate | cytosol | 2.1.2.10 | - | -
Methylenetetrahydrofolate dehydrogenase  NAD | 5,10-Methylenetetrahydrofolate + NAD+ -> 5,10-Methenyltetrahydrofolate + NADH | cytosol | 1.5.1.15 | WP_036434051.1 | -

Genes: WP_036434051.1, WP_036433983.1